One subsystem of iGC535_FructoseHigh (abzuniga22/gem3), a genome-scale metabolic model of Nitrosomonas europaea: 4 reactions and 5 genes.

- L-Malate + Nicotinamide adenine dinucleotide => CO2 + Nicotinamide adenine dinucleotide - reduced + Pyruvate in the cytosol. Malic enzyme (NAD) (EC 1.1.1.38, 1.1.1.39), encoded by ALW85_RS02315. Reaction included by getModelFromHomology
- H2O + Inorganic triphosphate => H+ + Phosphate + Diphosphate in the cytosol. Inorganic triphosphatase (EC 3.6.1.25), encoded by ALW85_RS09080 or ALW85_RS04970. Reaction included by getModelFromHomology
- CO2 + H2O + Phosphoenolpyruvate => H+ + Oxaloacetate + Phosphate in the cytosol. Phosphoenolpyruvate carboxylase (EC 4.1.1.31), encoded by ALW85_RS03100.
- H2O + 6-phospho-D-glucono-1,5-lactone => 6-Phospho-D-gluconate + H+ in the cytosol. 6-phosphogluconolactonase (EC 3.1.1.31), encoded by ALW85_RS00190.

Subsystem: Anaplerotic Reactions